One subsystem of AGORA2 Escherichia coli 179100, a genome-scale metabolic model of Escherichia coli 179100, version 2.01: 8 reactions and 7 genes.

- H2O + 1-phosphatidyl-1D-myo-inositol 3,4-bisphosphate(5-) -> 1-phosphatidyl-1D-myo-inositol 3-phosphate(3-) + phosphate in the cytosol. 1-Phosphatidyl-1D-Myo-Inositol-3, 4-Bisphosphate 4-Phosphohydrolase (EC 3.1.3.66), encoded by EC179100_RS16825.
- ATP + 1D-myo-inositol 1,4,5-trisphosphate(6-) -> ADP + H+ + 1D-myo-inositol 1,3,4,5-tetrakisphosphate(8-) in the cytosol. Inositol-1, 4, 5-Trisphosphate 3-Kinase, encoded by EC179100_RS19185 or WP_001454786.1.
- H2O + 1D-myo-inositol 1-phosphate(2-) -> myo-inositol + phosphate in the cytosol. Myo-Inositol 1-Phosphatase (EC 3.1.3.25), encoded by EC179100_RS10980.
- H2O + 1D-myo-Inositol 3,4-bisphosphate -> 1D-myo-inositol 3-phosphate(2-) + phosphate in the cytosol. Inositol-3, 4-Bisphosphate 4-Phosphatase (EC 3.1.3.66), encoded by EC179100_RS16825.
- H2O + 1D-myo-inositol 3-phosphate(2-) -> myo-inositol + phosphate in the cytosol. Myo-Inositol 3-Phosphatase (EC 3.1.3.25), encoded by EC179100_RS10980.
- H2O + 1D-myo-inositol 4-phosphate(2-) -> myo-inositol + phosphate in the cytosol. Myo-Inositol 4-Phosphatase (EC 3.1.3.25), encoded by EC179100_RS10980.
- H2O + myo-inositol hexakisphosphate(12-) <-> myo-inositol 1,3,4,5,6-pentakisphosphate(10-) + phosphate in the cytosol. myo-Inositol-hexakisphosphate 6-phosphohydrolase, encoded by EC179100_RS01780 or WP_001132955.1.
- ATP + 1-phosphatidyl-1D-myo-inositol 4-phosphate(3-) <-> ADP + H+ + phosphatidylinositol 4,5-bisphosphate in the cytosol. ATP:1-phosphatidyl-1D-myo-inositol-4-phosphate 5-phosphotransferase, encoded by WP_000193393.1.

Genes: EC179100_RS16825, EC179100_RS19185, WP_001454786.1, EC179100_RS10980, EC179100_RS01780, WP_001132955.1, WP_000193393.1

Subsystem: Inositol phosphate metabolism